Pentose and glucuronate interconversions in Shigella flexneri K 218
Subsystem of AGORA2 Shigella flexneri K 218, a genome-scale metabolic model of Shigella flexneri K 218, version 2.01. It holds 15 reactions and 14 genes.

1. arabinose-5-phosphate isomerase (A5PISO), EC 5.3.1.13
   D-ribulose 5-phosphate(2-) <=> D-Arabinose 5-phosphate  (cytosol)
   Genes: SFK218_RS21160

2. altronate hydrolase (ALTRH), EC 4.2.1.7
   D-Altronate => 2-Dehydro-3-deoxy-D-gluconate + H2O  (cytosol)
   Genes: SFK218_RS20635

3. 2-dehydro-3-deoxygluconokinase (DDGLK), EC 2.7.1.178, 2.7.1.45
   2-Dehydro-3-deoxy-D-gluconate + ATP => 2-Dehydro-3-deoxy-D-gluconate 6-phosphate + ADP + H+  (cytosol)
   Genes: SFK218_RS25670

4. L-arabinose isomerase (ARAI), EC 5.3.1.4
   L-arabinose <=> L-Ribulose  (cytosol)
   Genes: SFK218_RS02040

5. glucuronate isomerase (D-glucuronate) (GUI1), EC 5.3.1.12
   D-glucuronate <=> D-Fructuronate  (cytosol)
   Genes: SFK218_RS20640

6. Mannonate oxidoreductase (MANAO), EC 1.1.1.57
   D-Mannonate + NAD+ <=> D-Fructuronate + H+ + NADH  (cytosol)
   Genes: SFK218_RS12315 or SFK218_RS27080

7. glucuronate isomerase (D-galacturonate) (GUI2), EC 5.3.1.12
   D-Galacturonate <=> D-Tagaturonate  (cytosol)
   Genes: SFK218_RS20640

8. tagaturonate reductase (TAGURr), EC 1.1.1.58
   D-Altronate + NAD+ <=> H+ + NADH + D-Tagaturonate  (cytosol)
   Genes: SFK218_RS12425

9. 3-keto-L-gulonate 6-phosphate decarboxylase (KG6PDC), EC 4.1.1.85
   3-keto-L-gulonate-6-phosphate + H+ => CO2 + L-Xylulose 5-phosphate  (cytosol)
   Genes: SFK218_RS01250

10. L-ribulose-5-phosphate 3-epimerase (RB5PE), EC 5.1.3.22, 5.-.-.-
   L-Ribulose 5-phosphate <=> L-Xylulose 5-phosphate  (cytosol)
   Genes: 766146.3.5332_38.peg

11. D-mannonate hydrolyase (MNNH), EC 4.2.1.8
   D-Mannonate => 2-Dehydro-3-deoxy-D-gluconate + H2O  (cytosol)
   Genes: SFK218_RS27085

12. L-ribulose-phosphate 4-epimerase (RBP4E), EC 5.1.3.4
   L-Ribulose 5-phosphate <=> D-xylulose 5-phosphate(2-)  (cytosol)
   Genes: SFK218_RS02035

13. Rhamnulokinase (RMK2), EC 2.7.1.5
   ATP + L-xylulose <=> ADP + H+ + L-Xylulose 1-phosphate  (cytosol)
   Genes: SFK218_RS22915

14. 3-Dehydro-L-gulonate:NAD+ 2-oxidoreductase (3DGUR), EC 1.1.1.130
   3-dehydro-L-gulonate + NADP+ <=> (4R,5S)-4,5,6-trihydroxy-2,3-dioxohexanoate + H+ + NADPH  (cytosol)
   Genes: SFK218_RS25340

15. 2,3 dioxo-L-gulonate reductase (DOGULNR), EC 1.1.1.-
   (4R,5S)-4,5,6-trihydroxy-2,3-dioxohexanoate + H+ + NADH => 3-dehydro-L-gulonate + NAD+  (cytosol)
   Genes: SFK218_RS25340